Gut microbiome atlas model msp_0171: Exchange and demand reactions
Organism: Blautia hansenii (metagenomic species pangenome msp_0171)
140 reactions.

Boundary reactions, boundary, both ways: Cl-; Cu2+; Mg; Ca2+; H2O; H2; Fe2+; fe3; L-Alanine; L-Asparagine; L-Aspartate; L-Cysteine; L-Glutamate; L-Glutamine; L-Histidine; L-Isoleucine; L-Leucine; L-Lysine; L-Methionine; L-Phenylalanine; L-Threonine; L-Tryptophan; L-Tyrosine; L-Valine; Glycine; L-Proline; Mn2+; Co2+; Folate; H+; Zn2+; L-Serine.
Boundary reactions, boundary, enters the system: Sulfate; Nitrite; Phosphate; Adenosine; AMP; Deoxyadenosine; Deoxycytidine; D-Ribose; Heme; HYXN; Inosine; LACT; Maltose; Niacin; Pyridoxal; Riboflavin; Thymidine; Thyminose; Uracil; Uridine; PAN; D-Fructose; beta D-Galactose; Starch; Melibiose.
Boundary reactions, boundary, leaves the system: NH3; Biomass; Butyrate; D-Lactate; Ethanol; Formate; L-Lactate; Propionate; CO2; Acetate; Succinate; H2S; Acetaldehyde; Choline; Acetoacetate; Formaldehyde; Fumarate; Isovaleric acid.
Boundary reactions, boundary, closed by default: O2; D-Glucose; Amylotriose; BIOT; Cytidine; Cytosine; D-Alanine; Deoxyguanosine; Deoxyinosine; Deoxyuridine; D-Serine; Glycerol; GSH; Guanine; Homocysteine; L-Arabinose; L-Arginine; L-Inositol; Ornithine; PPi; XAN; 5'-Deoxyadenosine; BET; Calomide; Cbl; Citrate; Cys-Gly; Glycolaldehyde; Maltohexaose; Methanol; N-Acetyl-D-glucosamine; PM; Putrescine; Salicin; Sorbitol; Spermidine; Sucrose; Taurine; Thiamin; TRHL; Tryptamine; Tyramine; Ursin; Oxidized glutathione; Adenine; Nicotinamide; D-Glutamate; N-Acetyl-D-mannosamine; Siroheme; Menaquinone 7; 2-Demethylmenaquinone 8; Menaquinone 8; Ubiquinone-8; ABEE; Neu5Ac; indol; Nicotinamide ribonucleotide; 1,2-Diacyl-sn-glycerol dioctadecanoyl; D-Mannose; L-Fucose; Arabinan; Amylose; Melitose; H2O2; Sulfite.